Butanoate metabolism in Saccharomyces cerevisiae S288C
Subsystem of ecYeastGEM_LpH (SysBioChalmers/workshops), a genome-scale metabolic model of Saccharomyces cerevisiae S288C. It holds 17 reactions and 8 genes.

1. 2-aceto-2-hydroxybutanoate synthase (arm) (arm_r_0016)
   2-oxobutanoate + H+ + pyruvate => pmet_r_0016  (mitochondrion)
   Genes: (ILV6 and ILV2) or ILV2

2. 2-aceto-2-hydroxybutanoate synthase (No1) (r_0016No1)
   pmet_r_0016 [mitochondrion] + 1.7253e-05 prot_P07342 [cytoplasm] + 1.7253e-05 prot_P25605 [cytoplasm] => (S)-2-acetyl-2-hydroxybutanoate [mitochondrion] + CO2 [mitochondrion]
   Genes: ILV6 and ILV2

3. 2-aceto-2-hydroxybutanoate synthase (No2) (r_0016No2)
   pmet_r_0016 [mitochondrion] + 1.7253e-05 prot_P07342 [cytoplasm] => (S)-2-acetyl-2-hydroxybutanoate [mitochondrion] + CO2 [mitochondrion]
   Genes: ILV2

4. acetolactate synthase (arm) (arm_r_0097)
   H+ + 2 pyruvate => pmet_r_0097  (mitochondrion)
   Genes: (ILV6 and ILV2) or ILV2

5. acetolactate synthase (No1) (r_0097No1)
   3.4507e-05 prot_P07342 [cytoplasm] + 3.4507e-05 prot_P25605 [cytoplasm] + pmet_r_0097 [mitochondrion] => 2-acetyllactic acid [mitochondrion] + CO2 [mitochondrion]
   Genes: ILV6 and ILV2

6. acetolactate synthase (No2) (r_0097No2)
   3.4507e-05 prot_P07342 [cytoplasm] + pmet_r_0097 [mitochondrion] => 2-acetyllactic acid [mitochondrion] + CO2 [mitochondrion]
   Genes: ILV2

7. (R,R)-butanediol dehydrogenase (No1) (r_0003No1)
   (R,R)-2,3-butanediol + NAD + 1.2298e-07 prot_P39714 => (R)-acetoin + H+ + NADH  (cytoplasm)
   Genes: BDH1

8. (R,R)-butanediol dehydrogenase (reversible) (No1) (r_0003_REVNo1)
   (R)-acetoin + H+ + NADH + 1.8519e-06 prot_P39714 => (R,R)-2,3-butanediol + NAD  (cytoplasm)
   Genes: BDH1

9. 4-aminobutyrate transaminase (No1) (r_0068No1)
   2-oxoglutarate + gamma-aminobutyrate + 1.8038e-05 prot_P17649 => L-glutamate + succinic semialdehyde  (cytoplasm)
   Genes: UGA1

10. glutamate decarboxylase (No1) (r_0469No1)
   H+ + L-glutamate + 4.6874e-06 prot_Q04792 => CO2 + gamma-aminobutyrate  (cytoplasm)
   Genes: GAD1

11. succinate-semialdehyde dehydrogenase (NADP) (No1) (r_1023No1)
   H2O + NADP(+) + succinic semialdehyde + 1.2291e-05 prot_P38067 => 2 H+ + NADPH + succinate  (cytoplasm)
   Genes: UGA2

12. acetyl-CoA C-acetyltransferase (No1) (r_0103No1)
   2 acetyl-CoA + 3.0864e-07 prot_P41338 => acetoacetyl-CoA + CoA  (cytoplasm)
   Genes: ERG10

13. hydroxymethylglutaryl CoA synthase (No1) (r_0559No1)
   acetoacetyl-CoA + acetyl-CoA + H2O + 0.00066934 prot_P54839 => 3-hydroxy-3-methylglutaryl-CoA + CoA + H+  (cytoplasm)
   Genes: ERG13

14. acetyl-CoA C-acetyltransferase (reversible) (No1) (r_0103_REVNo1)
   acetoacetyl-CoA + CoA + 5.5556e-11 prot_P41338 => 2 acetyl-CoA  (cytoplasm)
   Genes: ERG10

15. acetyl-CoA C-acetyltransferase (No1) (r_0104No1)
   2 acetyl-CoA [mitochondrion] + 3.0864e-07 prot_P41338 [cytoplasm] => acetoacetyl-CoA [mitochondrion] + CoA [mitochondrion]
   Genes: ERG10

16. hydroxymethylglutaryl CoA synthase (No1) (r_0560No1)
   acetoacetyl-CoA [mitochondrion] + acetyl-CoA [mitochondrion] + H2O [mitochondrion] + 0.00066934 prot_P54839 [cytoplasm] => 3-hydroxy-3-methylglutaryl-CoA [mitochondrion] + CoA [mitochondrion] + H+ [mitochondrion]
   Genes: ERG13

17. acetyl-CoA C-acetyltransferase (reversible) (No1) (r_0104_REVNo1)
   acetoacetyl-CoA [mitochondrion] + CoA [mitochondrion] + 5.5556e-11 prot_P41338 [cytoplasm] => 2 acetyl-CoA [mitochondrion]
   Genes: ERG10